Glycerolipid metabolism - Acinetobacter baumannii ACICU
KEGG pathway abc00561
Organism: Acinetobacter baumannii ACICU (Prokaryotes > Bacteria > other Gammaproteobacteria > Acinetobacter)
Projected from a reference pathway through KEGG orthologs, so not all of it need apply to this organism.
Class: Metabolism > Lipid metabolism

## Acylglycerol degradation (module M00098, partly present)
1. Triacylglycerol => 1,2-Diacyl-sn-glycerol. Triacylglycerol + H2O <=> 1,2-Diacyl-sn-glycerol + Fatty acid (R02250, EC 3.1.1.3). Catalysed by triacylglycerol lipase: ACICU_03359.
2. 1,2-Diacyl-sn-glycerol => 1-Acylglycerol. 1,2-Diacyl-sn-glycerol + H2O <=> 1-Acylglycerol + Fatty acid (R02687, EC 3.1.1.3). Catalysed by triacylglycerol lipase: ACICU_03359.
3. 1-Acylglycerol => Glycerol. Reaction R01351. No gene is listed for this step.

## Further reactions
sn-Glycerol 3-phosphate => 1-Acyl-sn-glycerol 3-phosphate. sn-Glycerol 3-phosphate + Acyl-CoA <=> 1-Acyl-sn-glycerol 3-phosphate + CoA (R00851, EC 2.3.1.15). Catalysed by glycerol-3-phosphate O-acyltransferase: ACICU_03291.
1,2-Diacyl-sn-glycerol => Triacylglycerol. Triacylglycerol + CoA <=> 1,2-Diacyl-sn-glycerol + Acyl-CoA (R02251, EC 2.3.1.20). Catalysed by wax synthase / diacylglycerol O-acyltransferase: ACICU_03026.
Glycerol => sn-Glycerol 3-phosphate. ATP + Glycerol <=> ADP + sn-Glycerol 3-phosphate (R00847, EC 2.7.1.30). Catalysed by glycerol kinase: ACICU_02915.
1,2-Diacyl-sn-glycerol => Phosphatidate. ATP + 1,2-Diacyl-sn-glycerol <=> ADP + Phosphatidate (R02240, EC 2.7.1.107). Catalysed by diacylglycerol kinase (ATP): ACICU_02907.
D-Glyceraldehyde <=> D-Glycerate. D-Glyceraldehyde + NAD+ + H2O <=> D-Glycerate + NADH + H+ (R01752, EC 1.2.1.3). Catalysed by aldehyde dehydrogenase (NAD+): ACICU_02609.
D-Glycerate => 2-Phospho-D-glycerate. D-Glycerate + ATP <=> 2-Phospho-D-glycerate + ADP (R08572, EC 2.7.1.165). Catalysed by glycerate 2-kinase: ACICU_02886.
Glycerol <=> D-Glyceraldehyde. Glycerol + NADP+ <=> D-Glyceraldehyde + NADPH + H+ (R01041, EC 1.1.1.2). Catalysed by alcohol dehydrogenase (NADP+): ACICU_01877.
